# Nonribosomal peptide structures - Rhodococcus erythropolis PR4
KEGG pathway rer01054
Organism: Rhodococcus erythropolis PR4 (Prokaryotes > Bacteria > Actinomycetota > Rhodococcus)
Derived from the reference map by orthology, which does not show that the pathway is active here.
Class: Metabolism > Metabolism of terpenoids and polyketides

## Genes
RER_54750: probable aspartate racemase [K01779; EC 5.1.1.13]
